BPE_RA1 (Devlin-Moyer/macaw): Starch and sucrose metabolism
Organism: an organism or community that the file does not name
9 reactions and 7 genes.

1. Maltose alpha-D-glucosylmutase, EC 5.4.99.16
   Maltose <-> alpha,alpha-Trehalose  (system)
   Genes: BP1329

2. 4-alpha-D-[(1->4)-alpha-D-glucano]trehalose glucanohydrolase (trehalose-producing), EC 3.2.1.141
   H2O + 1-alpha-D-[(1->4)-alpha-D-Glucosyl](n-1)-alpha-D-glucopyranoside <-> alpha,alpha-Trehalose + Maltodextrin  (system)
   Genes: BP1326

3. maltodextrin 1-alpha-D-glucosylmutase, EC 5.4.99.15
   Maltodextrin <-> 1-alpha-D-[(1->4)-alpha-D-Glucosyl](n-1)-alpha-D-glucopyranoside  (system)
   Genes: BP1323

4. maltodextrin maltohydrolase, EC 3.2.1.1, 3.2.1.2, 3.2.1.133
   H2O + Maltodextrin <-> Maltose  (system)
   Genes: BP1329

5. 1,4-alpha-D-Glucan maltohydrolase, EC 3.2.1.1, 3.2.1.2, 3.2.1.133
   Starch <-> Maltose + Dextrin  (system)
   Genes: BP1329

6. 1,4-alpha-D-Glucan:1,4-alpha-D-glucan 6-alpha-D-(1,4-alpha-D-glucano)-transferase, EC 2.4.1.18
   Amylose <-> Starch  (system)
   Genes: BP1328

7. 1,4-alpha-D-Glucan:orthophosphate alpha-D-glucosyltransferase, EC 2.4.1.1
   Orthophosphate + Starch <-> D-Glucose 1-phosphate + Amylose  (system)
   Genes: BP1327

8. alpha-D-glucose 1,6-phosphomutase, EC 5.4.2.2, 5.4.2.5
   D-Glucose 1-phosphate <-> D-Glucose 6-phosphate  (system)
   Genes: BP3141 or BP1970

9. R11261, EC 3.2.1.68
   Starch + n C00001 <-> (n+1) C01935  (system)
   Genes: BP1327

Genes: BP1329, BP1323, BP1328, BP1327, BP3141, BP1970, BP1326